Cardiolipin Biosynthesis CL(a-13:0/14:0/a-21:0/22:0) (SMP0309478)

Organism: Mus musculus
Category: Metabolite Pathway / Metabolic

Description:
Cardiolipin (CL) is an important component of the inner mitochondrial membrane where it constitutes about 20% of the total lipid composition. It is essential for the optimal function of numerous enzymes that are involved in mitochondrial energy metabolism (Wikipedia). Cardiolipin biosynthesis occurs mainly in the mitochondria, but there also exists an alternative synthesis route for CDP-diacylglycerol that takes place in the endoplasmic reticulum. This second route may supplement this pathway. All membrane-localized enzymes are coloured dark green in the image. First, dihydroxyacetone phosphate (or glycerone phosphate) from glycolysis is used by the cytosolic enzyme glycerol-3-phosphate dehydrogenase [NAD(+)] to synthesize sn-glycerol 3-phosphate. Second, the mitochondrial outer membrane enzyme glycerol-3-phosphate acyltransferase esterifies an acyl-group to the sn-1 position of sn-glycerol 3-phosphate to form 1-acyl-sn-glycerol 3-phosphate (lysophosphatidic acid or LPA). Third, the enzyme 1-acyl-sn-glycerol-3-phosphate acyltransferase converts LPA into phosphatidic acid (PA or 1,2-diacyl-sn-glycerol 3-phosphate) by esterifying an acyl-group to the sn-2 position of the glycerol backbone. PA is then transferred to the inner mitochondrial membrane to continue cardiolipin synthesis. Fourth, magnesium-dependent phosphatidate cytidylyltransferase catalyzes the conversion of PA into CDP-diacylglycerol. Fifth, CDP-diacylglycerol--glycerol-3-phosphate 3-phosphatidyltransferase synthesizes phosphatidylglycerophosphate (PGP). Sixth, phosphatidylglycerophosphatase and protein-tyrosine phosphatase dephosphorylates PGP to form phosphatidylglycerol (PG). Last, cardiolipin synthase catalyzes the synthesis of cardiolipin by transferring a phosphatidyl group from a second CDP-diacylglycerol to PG. It requires a divalent metal cation cofactor.

References:
PMID 3027100, PMID 3755721, PMID 3015943, PMID 1721057, PMID 16682971, PMID 16141072